P3_G6 (Mvgnu/glyclact): Transport, Inner Membrane (part 1 of 2)
Organism: an organism or community that the file does not name
248 reactions and 152 genes.
The model file names no subsystems; reactions are grouped by the subsystem or pathway that their identifiers have in BiGG, VMH, KEGG or MetaCyc, so a group may be only a fragment of its pathway.

1. 1,2 diacylglycerol transport via flipping (periplasm to cytoplasm, n-C12:0) (12DGR120tipp)
   1,2-Diacyl-sn-glycerol (didodecanoyl, n-C12:0) [periplasm] → 1,2-Diacyl-sn-glycerol (didodecanoyl, n-C12:0) [cytosol]

2. 1,2 diacylglycerol transport via flipping (periplasm to cytoplasm, n-C14:0) (12DGR140tipp)
   1,2-Diacyl-sn-glycerol (ditetradecanoyl, n-C14:0) [periplasm] → 1,2-Diacyl-sn-glycerol (ditetradecanoyl, n-C14:0) [cytosol]

3. 1,2 diacylglycerol transport via flipping (periplasm to cytoplasm, n-C14:1) (12DGR141tipp)
   1,2-Diacyl-sn-glycerol (ditetradec-7-enoyl, n-C14:1) [periplasm] → 1,2-Diacyl-sn-glycerol (ditetradec-7-enoyl, n-C14:1) [cytosol]

4. 1,2 diacylglycerol transport via flipping (periplasm to cytoplasm, n-C16:0) (12DGR160tipp)
   1,2-Diacyl-sn-glycerol (dihexadecanoyl, n-C16:0) [periplasm] → 1,2-Diacyl-sn-glycerol (dihexadecanoyl, n-C16:0) [cytosol]

5. 1,2 diacylglycerol transport via flipping (periplasm to cytoplasm, n-C16:1) (12DGR161tipp)
   1,2-Diacyl-sn-glycerol (dihexadec-9-enoyl, n-C16:1) [periplasm] → 1,2-Diacyl-sn-glycerol (dihexadec-9-enoyl, n-C16:1) [cytosol]

6. 1,2 diacylglycerol transport via flipping (periplasm to cytoplasm, n-C18:0) (12DGR180tipp)
   1,2-Diacyl-sn-glycerol (dioctadecanoyl, n-C18:0) [periplasm] → 1,2-Diacyl-sn-glycerol (dioctadecanoyl, n-C18:0) [cytosol]

7. 1,2 diacylglycerol transport via flipping (periplasm to cytoplasm, n-C18:1) (12DGR181tipp)
   1,2-Diacyl-sn-glycerol (dioctadec-11-enoyl, n-C18:1) [periplasm] → 1,2-Diacyl-sn-glycerol (dioctadec-11-enoyl, n-C18:1) [cytosol]

8. 2 5 diketo D gluconate transport via proton symport  reversible  periplasm (25DKGLCNt2rpp)
   2,5-diketo-D-gluconate [periplasm] + H+ [periplasm] → 2,5-diketo-D-gluconate [cytosol] + H+ [cytosol]

9. 2-Acyl-sn-glycero-3-phosphoethanolamine (n-C12:0) transporter via facilitated diffusion (periplasm) (2AGPE120tipp)
   2-Acyl-sn-glycero-3-phosphoethanolamine (n-C12:0) [periplasm] → 2-Acyl-sn-glycero-3-phosphoethanolamine (n-C12:0) [cytosol]

10. 2-Acyl-sn-glycero-3-phosphoethanolamine (n-C16:1) transporter via facilitated diffusion (periplasm) (2AGPE161tipp)
   2-Acyl-sn-glycero-3-phosphoethanolamine (n-C16:1) [periplasm] → 2-Acyl-sn-glycero-3-phosphoethanolamine (n-C16:1) [cytosol]

11. 2 ketogluconate transporter (2DHGLCNkt_tpp)
   2-Dehydro-D-gluconate [periplasm] + H+ [periplasm] → 2-Dehydro-D-gluconate [cytosol] + H+ [cytosol]

12. 2-oxobutanoate transport out via proton symport (periplasm) (2OBUTt2ipp)
   2-Oxobutanoate [periplasm] + H+ [periplasm] → 2-Oxobutanoate [cytosol] + H+ [cytosol]

13. H+/Isovalerate symport (periplasm) (3MBt2pp)
   3-Methylbutanoic acid [periplasm] + H+ [periplasm] → 3-Methylbutanoic acid [cytosol] + H+ [cytosol]
   Genes: ACHFPADA_00778

14. Na+/Isovalerate symport (periplasm) (3MBt4pp)
   3-Methylbutanoic acid [periplasm] + Sodium [periplasm] → 3-Methylbutanoic acid [cytosol] + Sodium [cytosol]
   Genes: ACHFPADA_00778

15. 3,4DHBZ1t LPAREN pp RPAREN (3_4DHBZ1t_pp)
   3,4-Dihydroxybenzoate [periplasm] + H+ [periplasm] → 3,4-Dihydroxybenzoate [cytosol] + H+ [cytosol]
   Genes: ACHFPADA_01536

16. 4 hydroxyphenylacetate transport in via proton symport periplasm (4HOXPACt2pp_1)
   4 Hydroxyphenylacetic acid C8H8O3 [periplasm] + H+ [periplasm] → 4 Hydroxyphenylacetic acid C8H8O3 [cytosol] + H+ [cytosol]

17. 4 Oxopentanoate transport via Na symport (4OXPTNtpp)
   4 Oxopentanoate [periplasm] + Sodium [periplasm] → 4 Oxopentanoate [cytosol] + Sodium [cytosol]

18. N-Acetyl-D-glucosamine transport via PEP:Pyr PTS  (periplasm) (ACGAptspp)
   N-Acetyl-D-glucosamine [periplasm] + Phosphoenolpyruvate [cytosol] → N-Acetyl-D-glucosamine 6-phosphate [cytosol] + Pyruvate [cytosol]
   Genes: ACHFPADA_00983

19. N-acetyl-D-mannosamine transport via PTS  (periplasm) (ACMANAptspp)
   N-Acetyl-D-mannosamine [periplasm] + Phosphoenolpyruvate [cytosol] → N-Acetyl-D-mannosamine 6-phosphate [cytosol] + Pyruvate [cytosol]
   Genes: ACHFPADA_00983

20. N-acetylneuraminate proton symport (periplasm) (ACNAMt2pp)
   N-Acetylneuraminate [periplasm] + H+ [periplasm] → N-Acetylneuraminate [cytosol] + H+ [cytosol]
   Genes: ACHFPADA_00105

21. Citrate transport via sodium symport  periplasm (ACONCt4pp)
   Cis-Aconitate [periplasm] + Sodium [periplasm] → Cis-Aconitate [cytosol] + Sodium [cytosol]
   Genes: ACHFPADA_00560 and ACHFPADA_00562

22. Cisaconitate transport periplasm (ACONCtupp)
   Cis-Aconitate [periplasm] → Cis-Aconitate [cytosol]
   Genes: ACHFPADA_00560 and ACHFPADA_00562

23. O-Acetyl-L-serine export via facilitated transport (ACSERtpp)
   O-Acetyl-L-serine [cytosol] → O-Acetyl-L-serine [periplasm]
   Genes: ACHFPADA_01688 or ACHFPADA_02585

24. Acetate reversible transport via proton symport (periplasm) (ACt2rpp)
   Acetate [periplasm] + H+ [periplasm] → Acetate [cytosol] + H+ [cytosol]
   Genes: ACHFPADA_00778

25. Na+/Acetate symport (periplasm) (ACt4pp)
   Acetate [periplasm] + Sodium [periplasm] → Acetate [cytosol] + Sodium [cytosol]
   Genes: ACHFPADA_00778

26. AEP transport via ABC system periplasm (AEPabcpp)
   2-Aminoethylphosphonate [periplasm] + ATP [cytosol] + H2O [cytosol] → 2-Aminoethylphosphonate [cytosol] + ADP [cytosol] + H+ [cytosol] + Phosphate [cytosol]
   Genes: ACHFPADA_00407 or (ACHFPADA_00300 and ACHFPADA_02286)

27. D-alanyl-D-alanine (DalaDala) transport via ABC system (periplasm) (ALAALAabcpp)
   D-Alanyl-D-alanine [periplasm] + ATP [cytosol] + H2O [cytosol] → ADP [cytosol] + D-Alanyl-D-alanine [cytosol] + H+ [cytosol] + Phosphate [cytosol]
   Genes: (ACHFPADA_00548 and ACHFPADA_00892 and ACHFPADA_01989 and ACHFPADA_02728) or (ACHFPADA_00548 and ACHFPADA_00892 and ACHFPADA_02728 and ACHFPADA_02729) or (ACHFPADA_00548 and ACHFPADA_01840 and ACHFPADA_01841 and ACHFPADA_02331) or (ACHFPADA_00548 and ACHFPADA_00892 and ACHFPADA_01989 and ACHFPADA_02728 and ACHFPADA_02729) or (ACHFPADA_00548 and ACHFPADA_01840 and ACHFPADA_01841 and ACHFPADA_02330 and ACHFPADA_02331) or (ACHFPADA_01840 and ACHFPADA_01841 and ACHFPADA_02330 and ACHFPADA_02331 and ACHFPADA_02730)

28. L-alanine transport via ABC system (periplasm) (ALAabcpp)
   L-Alanine [periplasm] + ATP [cytosol] + H2O [cytosol] → ADP [cytosol] + L-Alanine [cytosol] + H+ [cytosol] + Phosphate [cytosol]
   Genes: ACHFPADA_03020 and ACHFPADA_03021 and ACHFPADA_03022 and ACHFPADA_03023 and ACHFPADA_03024

29. L-alanine transport in via proton symport (periplasm) (ALAt2pp)
   L-Alanine [periplasm] + H+ [periplasm] → L-Alanine [cytosol] + H+ [cytosol]
   Genes: ACHFPADA_03169

30. D-allose transport via ABC system (periplasm) (ALLabcpp)
   D-Allose [periplasm] + ATP [cytosol] + H2O [cytosol] → ADP [cytosol] + D-Allose [cytosol] + H+ [cytosol] + Phosphate [cytosol]
   Genes: ACHFPADA_02097 and ACHFPADA_02355

31. L-arginine transport via ABC system (periplasm) (ARGabcpp), EC 3.6.3.21
   L-Arginine [periplasm] + ATP [cytosol] + H2O [cytosol] → ADP [cytosol] + L-Arginine [cytosol] + H+ [cytosol] + Phosphate [cytosol]
   Genes: ACHFPADA_01047 and ACHFPADA_02283

32. L-ascorbate transport via PEP:Pyr PTS (periplasm) (ASCBptspp)
   L-Ascorbate [periplasm] + Phosphoenolpyruvate [cytosol] → L-ascorbate-6-phosphate [cytosol] + Pyruvate [cytosol]
   Genes: ACHFPADA_00983

33. Arsenite efflux via ATP hydrolysis (periplasm) (ASO3t8pp), EC 3.6.3.16
   Arsenite [cytosol] + ATP [cytosol] + H2O [cytosol] → ADP [cytosol] + Arsenite [periplasm] + H+ [cytosol] + Phosphate [cytosol]
   Genes: ACHFPADA_03647

34. Arsenate reversible transport via symport (periplasm) (ASO4rt2rpp)
   Arsenate [periplasm] + H+ [periplasm] → Arsenate [cytosol] + H+ [cytosol]

35. L-aspartate transport via ABC system (periplasm) (ASPabcpp), EC 3.6.3.21
   L-Aspartate [periplasm] + ATP [cytosol] + H2O [cytosol] → ADP [cytosol] + L-Aspartate [cytosol] + H+ [cytosol] + Phosphate [cytosol]
   Genes: ACHFPADA_01047 or (ACHFPADA_01047 and ACHFPADA_01049) or (ACHFPADA_01047 and ACHFPADA_02283)

36. L-asparate transport via proton symport (3 H) (periplasm) (ASPt2_3pp)
   L-Aspartate [periplasm] + 3 H+ [periplasm] → L-Aspartate [cytosol] + 3 H+ [cytosol]
   Genes: ACHFPADA_02478

37. L-aspartate transport in via proton symport (periplasm) (ASPt2pp)
   L-Aspartate [periplasm] + H+ [periplasm] → L-Aspartate [cytosol] + H+ [cytosol]
   Genes: ACHFPADA_00193

38. Beta-alanine transport in via proton symport (periplasm) (BALAt2pp)
   Beta-Alanine [periplasm] + H+ [periplasm] → Beta-Alanine [cytosol] + H+ [cytosol]
   Genes: ACHFPADA_00860 or ACHFPADA_03169

39. Bicarbonate transport via ABC system (periplasm) (BCT1_syn)
   ATP [cytosol] + H2O [cytosol] + Bicarbonate [periplasm] → ADP [cytosol] + H+ [cytosol] + Bicarbonate [cytosol] + Phosphate [cytosol]
   Genes: ACHFPADA_00581 and ACHFPADA_01181

40. Biliverdin transport via diffusion  periplasm to cytoplasm (BILIVERDtpp)
   Biliverdin cytosol [periplasm] ⇌ Biliverdin cytosol [cytosol]

41. Butanol transport via proton symport (periplasm) (BTOHt2rpp)
   Butanol [periplasm] + H+ [periplasm] → Butanol [cytosol] + H+ [cytosol]

42. Butanesulfonate transport via ABC system (periplasm) (BUTSO3abcpp)
   ATP [cytosol] + Butanesulfonate [periplasm] + H2O [cytosol] → ADP [cytosol] + Butanesulfonate [cytosol] + H+ [cytosol] + Phosphate [cytosol]
   Genes: ACHFPADA_01181 or ACHFPADA_01439 or (ACHFPADA_01181 and ACHFPADA_01183) or (ACHFPADA_01183 and ACHFPADA_01338) or (ACHFPADA_01181 and ACHFPADA_01182 and ACHFPADA_01183)

43. Butyrate transport via proton symport, reversible (periplasm) (BUTt2rpp)
   Butyrate (n-C4:0) [periplasm] + H+ [periplasm] → Butyrate (n-C4:0) [cytosol] + H+ [cytosol]
   Genes: ACHFPADA_00778

44. Butyrate transport via sodium symport (periplasm) (BUTt4pp)
   Butyrate (n-C4:0) [periplasm] + Sodium [periplasm] → Butyrate (n-C4:0) [cytosol] + Sodium [cytosol]
   Genes: ACHFPADA_00778

45. Benzyl alcohol transport in via proton symport (periplasm) (BZALCt2pp)
   Benzyl alcohol [periplasm] + H+ [periplasm] → Benzyl alcohol [cytosol] + H+ [cytosol]

46. Benzaldehyde transport in via proton symport (periplasm) (BZALt2pp)
   Benzaldehyde [periplasm] + H+ [periplasm] → Benzaldehyde [cytosol] + H+ [cytosol]

47. Benzoate transport in via proton symport (periplasm) (BZt1pp)
   Benzoate [periplasm] + H+ [periplasm] → Benzoate [cytosol] + H+ [cytosol]
   Genes: ACHFPADA_01536

48. Cadmium (Cd+2) transport out via proton antiport (periplasm) (CD2t4pp)
   Cadmium [cytosol] + H+ [periplasm] + Potassium [periplasm] → Cadmium [periplasm] + H+ [cytosol] + Potassium [cytosol]
   Genes: ACHFPADA_01010 or ACHFPADA_02744

49. Cellobiose transport via PEPPyr PTS (CELBpts)
   Cellobiose [extracellular space] + Phosphoenolpyruvate [cytosol] → 6-Phospho-beta-D-glucosyl-(1,4)-D-glucose [cytosol] + Pyruvate [cytosol]
   Genes: ACHFPADA_00983 or ACHFPADA_00984 or (ACHFPADA_00983 and ACHFPADA_00987)

50. L-Cysteinylglycine (Cys-Gly) transport via ABC system (periplasm) (CGLYabcpp)
   ATP [cytosol] + Cys Gly [periplasm] + H2O [cytosol] → ADP [cytosol] + Cys Gly [cytosol] + H+ [cytosol] + Phosphate [cytosol]
   Genes: (ACHFPADA_00548 and ACHFPADA_01840 and ACHFPADA_01841 and ACHFPADA_02331) or (ACHFPADA_00548 and ACHFPADA_01840 and ACHFPADA_01841 and ACHFPADA_02330 and ACHFPADA_02331) or (ACHFPADA_01840 and ACHFPADA_01841 and ACHFPADA_02330 and ACHFPADA_02331 and ACHFPADA_02730)

51. Chitobiose transport via PEP:Pyr PTS (periplasm) (CHTBSptspp)
   N,N'-diacetylchitobiose [periplasm] + Phosphoenolpyruvate [cytosol] → Diacetylchitobiose-6-phosphate [cytosol] + Pyruvate [cytosol]
   Genes: ACHFPADA_00983

52. Cinnamic acid transport  diffusion  periplasm (CINNMtpp)
   Trans-Cinnamate [cytosol] ⇌ Trans-Cinnamate [periplasm]

53. Chloramphenicol transport via diffusion  periplasm to cytosol (CMt2ppi)
   Chloramphenicol [periplasm] → Chloramphenicol [cytosol]

54. CO2 transporter via diffusion (periplasm) (CO2tpp)
   CO2 [periplasm] ⇌ CO2 [cytosol]
   Genes: none (spontaneous)

55. Cobalt transport out via proton antiporter (periplasm) (COBALTt4pp)
   Co2+ [cytosol] + H+ [periplasm] + Potassium [periplasm] → Co2+ [periplasm] + H+ [cytosol] + Potassium [cytosol]
   Genes: ACHFPADA_01010 or ACHFPADA_02744

56. L-carnitine transport via ABC system (periplasm) (CRNabcpp)
   ATP [cytosol] + L-Carnitine [periplasm] + H2O [cytosol] → ADP [cytosol] + L-Carnitine [cytosol] + H+ [cytosol] + Phosphate [cytosol]
   Genes: ACHFPADA_02506 or ACHFPADA_02509

57. L-carnitine outward transport (H+ antiport) (CRNt2rpp)
   L-Carnitine [periplasm] + H+ [periplasm] → L-Carnitine [cytosol] + H+ [cytosol]
   Genes: ACHFPADA_00947

58. Chromate transport via ABC system (periplasm) (CRO4abcpp)
   ATP [cytosol] + Chromate [periplasm] + H2O [cytosol] → ADP [cytosol] + Chromate [cytosol] + H+ [cytosol] + Phosphate [cytosol]
   Genes: ACHFPADA_02701

59. Crotonobetaine transport via ABC system (periplasm) (CTBTabcpp)
   ATP [cytosol] + Crotonobetaine [periplasm] + H2O [cytosol] → ADP [cytosol] + Crotonobetaine [cytosol] + H+ [cytosol] + Phosphate [cytosol]
   Genes: ACHFPADA_02506

60. Cronobetaine outward transport (H+ antiport) (CTBTt2rpp)
   Crotonobetaine [periplasm] + H+ [periplasm] ⇌ Crotonobetaine [cytosol] + H+ [cytosol]
   Genes: ACHFPADA_00947

61. Copper transport via ABC system (periplasm) (CUabcpp), EC 3.6.3.4
   ATP [cytosol] + Copper [periplasm] + H2O [cytosol] → ADP [cytosol] + Copper [cytosol] + H+ [cytosol] + Phosphate [cytosol]
   Genes: ACHFPADA_02792

62. Cyanate transport via proton symport  periplasm (CYANt2pp)
   Hydrogen cyanide [periplasm] + H+ [periplasm] → Hydrogen cyanide [cytosol] + H+ [cytosol]
   Genes: ACHFPADA_01942

63. Cytidine transport in via proton symport (periplasm) (CYTDt2pp)
   Cytidine [periplasm] + H+ [periplasm] → Cytidine [cytosol] + H+ [cytosol]

64. Co transport via diffusion (periplasm to cytosol) (Cotpp)
   Carbon monoxide [periplasm] ⇌ Carbon monoxide [cytosol]
   Genes: none (spontaneous)

65. D-alanine transport in via proton symport (periplasm) (DALAt2pp)
   D-Alanine [periplasm] + H+ [periplasm] → D-Alanine [cytosol] + H+ [cytosol]
   Genes: ACHFPADA_03169

66. D-serine transport in via proton symport (periplasm) (DSERt2pp)
   H+ [periplasm] + D-Serine [periplasm] → H+ [cytosol] + D-Serine [cytosol]
   Genes: ACHFPADA_03169

67. 1-deoxy-d-xyluose transport (DXYLUDtpp)
   1-deoxy-D-xylulose [periplasm] + H+ [periplasm] → 1-deoxy-D-xylulose [cytosol] + H+ [cytosol]

68. Ethanesulfonate transport via ABC system (periplasm) (ETHSO3abcpp)
   ATP [cytosol] + Ethanesulfonate [periplasm] + H2O [cytosol] → ADP [cytosol] + Ethanesulfonate [cytosol] + H+ [cytosol] + Phosphate [cytosol]
   Genes: ACHFPADA_01181 or ACHFPADA_01439 or (ACHFPADA_01181 and ACHFPADA_01183) or (ACHFPADA_01183 and ACHFPADA_01338) or (ACHFPADA_01181 and ACHFPADA_01182 and ACHFPADA_01183)

69. Ethanol reversible transport via diffusion (periplasm) (ETOHtrpp)
   Ethanol [periplasm] ⇌ Ethanol [cytosol]
   Genes: none (spontaneous)

70. Fatty-acid--CoA ligase (isobutanoate transport via vectoral Co-A coupling) (FACOAL40It2pp)
   ATP [cytosol] + CoA [cytosol] + H+ [periplasm] + Isobutyrate [periplasm] → AMP [cytosol] + H+ [cytosol] + Isobutyryl-CoA [cytosol] + Diphosphate [cytosol]

71. Fatty-acid--CoA ligase (pentanoate / valerate transport via vectoral Co-A coupling) (FACOAL50t2pp)
   ATP [cytosol] + CoA [cytosol] + H+ [periplasm] + Pentanoate [periplasm] → AMP [cytosol] + H+ [cytosol] + Diphosphate [cytosol] + Pentanoyl-CoA [cytosol]
   Genes: ACHFPADA_03055

72. FAD transporter, periplasm (FADt)
   FAD [cytosol] → FAD [periplasm]
   Genes: ACHFPADA_00017

73. Formaldehyde transport via diffusion (periplasm) (FALDtpp)
   Formaldehyde [periplasm] ⇌ Formaldehyde [cytosol]
   Genes: none (spontaneous)

74. Iron (III) transport via ABC system (GTP) (periplasm) (FE3Gabcpp)
   Iron (Fe3+) [periplasm] + GTP [cytosol] + H2O [cytosol] → Iron (Fe3+) [cytosol] + GDP [cytosol] + H+ [cytosol] + Phosphate [cytosol]
   Genes: ACHFPADA_01292

75. Enterochelin transport2 via ABC system periplasm (FEENTER2tpp)
   ATP [cytosol] + Enterochelin [cytosol] + H2O [cytosol] → ADP [cytosol] + Enterochelin [periplasm] + H+ [cytosol] + Phosphate [cytosol]
   Genes: ACHFPADA_00469 or ACHFPADA_02968

76. Enterochelin transport (secretion) (FEENTERtpp)
   Enterochelin [cytosol] + H+ [periplasm] → Enterochelin [periplasm] + H+ [cytosol]
   Genes: ACHFPADA_00879 or ACHFPADA_01845

77. FMN transporter, periplasm (FMNt)
   FMN C17H19N4O9P [cytosol] → FMN C17H19N4O9P [periplasm]
   Genes: ACHFPADA_00017

78. Formate transport via diffusion (cytoplasm to periplasm) (FORtppi)
   Formate [cytosol] → Formate [periplasm]

79. Fructose transport via PEP:Pyr PTS (f6p generating) (periplasm) (FRUpts2pp)
   D-Fructose [periplasm] + Phosphoenolpyruvate [cytosol] → D-Fructose 6-phosphate [cytosol] + Pyruvate [cytosol]
   Genes: ACHFPADA_00983

80. D-fructose transport via PEP:Pyr PTS (periplasm) (FRUptspp)
   D-Fructose [periplasm] + Phosphoenolpyruvate [cytosol] → D-Fructose 1-phosphate [cytosol] + Pyruvate [cytosol]
   Genes: ACHFPADA_00984 or ACHFPADA_02902 or (ACHFPADA_00983 and ACHFPADA_00986)

81. Fumarate transport via proton symport (3 H) (periplasm) (FUMt2_3pp)
   Fumarate [periplasm] + 3 H+ [periplasm] → Fumarate [cytosol] + 3 H+ [cytosol]
   Genes: ACHFPADA_02478

82. Succinate:fumarate antiporter (periplasm) (SUCFUMtpp)
   Fumarate [periplasm] + Succinate [cytosol] ⇌ Fumarate [cytosol] + Succinate [periplasm]
   Genes: ACHFPADA_02478

83. Succintate transport via proton symport (3 H) (periplasm) (SUCCt2_3pp)
   3 H+ [periplasm] + Succinate [periplasm] → 3 H+ [cytosol] + Succinate [cytosol]
   Genes: ACHFPADA_02478

84. Citrate transport via succinate antiport (periplasm) (CITt7pp)
   Citrate [periplasm] + Succinate [cytosol] → Citrate [cytosol] + Succinate [periplasm]

85. Citrate transport out via proton antiport (periplasm) (CITt3pp)
   Citrate [cytosol] + H+ [periplasm] → Citrate [periplasm] + H+ [cytosol]

86. Citrate transport via sodium symport  periplasm (CITt4pp_1)
   Citrate [periplasm] + Sodium [periplasm] → Citrate [cytosol] + Sodium [cytosol]
   Genes: ACHFPADA_00560 and ACHFPADA_00562

87. Citrate proton symport periplasm (CITt_kt)
   Citrate [periplasm] + H+ [periplasm] → Citrate [cytosol] + H+ [cytosol]
   Genes: ACHFPADA_03519

88. Citrate transport periplasm (CITtupp)
   Citrate [periplasm] → Citrate [cytosol]
   Genes: ACHFPADA_00560 and ACHFPADA_00562

89. Sn-glycerol-3-phosphocholine transport via ABC system (periplasm) (G3PCabcpp)
   ATP [cytosol] + Sn-Glycero-3-phosphocholine [periplasm] + H2O [cytosol] → ADP [cytosol] + Sn-Glycero-3-phosphocholine [cytosol] + H+ [cytosol] + Phosphate [cytosol]
   Genes: (ACHFPADA_00073 and ACHFPADA_02092 and ACHFPADA_03568) or (ACHFPADA_00073 and ACHFPADA_02092 and ACHFPADA_03664) or (ACHFPADA_00073 and ACHFPADA_02094 and ACHFPADA_03664) or (ACHFPADA_00073 and ACHFPADA_02428 and ACHFPADA_03158)

90. Sn-glycerol-3-phosphoethanolamine transport via ABC system (periplasm) (G3PEabcpp)
   ATP [cytosol] + Sn-Glycero-3-phosphoethanolamine [periplasm] + H2O [cytosol] → ADP [cytosol] + Sn-Glycero-3-phosphoethanolamine [cytosol] + H+ [cytosol] + Phosphate [cytosol]
   Genes: (ACHFPADA_00073 and ACHFPADA_02092 and ACHFPADA_03568) or (ACHFPADA_00073 and ACHFPADA_02092 and ACHFPADA_03664) or (ACHFPADA_00073 and ACHFPADA_02094 and ACHFPADA_03664) or (ACHFPADA_00073 and ACHFPADA_02428 and ACHFPADA_03158)

91. Sn-glycerol-3-phosphoglycerol transport via ABC system (periplasm) (G3PGabcpp)
   ATP [cytosol] + Glycerophosphoglycerol [periplasm] + H2O [cytosol] → ADP [cytosol] + Glycerophosphoglycerol [cytosol] + H+ [cytosol] + Phosphate [cytosol]
   Genes: (ACHFPADA_00073 and ACHFPADA_02092 and ACHFPADA_03568) or (ACHFPADA_00073 and ACHFPADA_02092 and ACHFPADA_03664) or (ACHFPADA_00073 and ACHFPADA_02094 and ACHFPADA_03664) or (ACHFPADA_00073 and ACHFPADA_02428 and ACHFPADA_03158)

92. Sn-glycerol-3-phosphoethanolamine transport via ABC system (periplasm) (G3PIabcpp)
   ATP [cytosol] + Sn-Glycero-3-phospho-1-inositol [periplasm] + H2O [cytosol] → ADP [cytosol] + Sn-Glycero-3-phospho-1-inositol [cytosol] + H+ [cytosol] + Phosphate [cytosol]
   Genes: (ACHFPADA_00073 and ACHFPADA_02092 and ACHFPADA_03568) or (ACHFPADA_00073 and ACHFPADA_02092 and ACHFPADA_03664) or (ACHFPADA_00073 and ACHFPADA_02094 and ACHFPADA_03664) or (ACHFPADA_00073 and ACHFPADA_02428 and ACHFPADA_03158)

93. D-galactarte transport via proton symport, reversible (periplasm) (GALCTt2rpp)
   D-Galactarate [periplasm] + H+ [periplasm] → D-Galactarate [cytosol] + H+ [cytosol]
   Genes: ACHFPADA_01541 or ACHFPADA_02760

94. Galactitol transport via PEP:Pyr PTS (periplasm) (GALTptspp)
   Galactitol [periplasm] + Phosphoenolpyruvate [cytosol] → Galactitol 1-phosphate [cytosol] + Pyruvate [cytosol]
   Genes: ACHFPADA_00983

95. D-galacturonate transport via proton symport, reversible (periplasm) (GALURt2rpp)
   D-Galacturonate [periplasm] + H+ [periplasm] → D-Galacturonate [cytosol] + H+ [cytosol]
   Genes: ACHFPADA_02760

96. D-galactose transport via ABC system (periplasm) (GALabcpp), EC 3.6.3.17
   ATP [cytosol] + D-Galactose [periplasm] + H2O [cytosol] → ADP [cytosol] + D-Galactose [cytosol] + H+ [cytosol] + Phosphate [cytosol]
   Genes: ACHFPADA_00828 or ACHFPADA_02354 or ACHFPADA_02388 or (ACHFPADA_00828 and ACHFPADA_02354)

97. D-glucosamine transport via PEP:Pyr PTS (periplasm) (GAMptspp)
   D-Glucosamine [periplasm] + Phosphoenolpyruvate [cytosol] → D-Glucosamine 6-phosphate [cytosol] + Pyruvate [cytosol]
   Genes: ACHFPADA_00983

98. GAproton symport transport (GAt2pp)
   Gallic acid [periplasm] + H+ [periplasm] → Gallic acid [cytosol] + H+ [cytosol]

99. D-glucarate transport via proton symport, reversible (periplasm) (GLCRt2rpp)
   D-Glucarate [periplasm] + H+ [periplasm] → D-Glucarate [cytosol] + H+ [cytosol]
   Genes: ACHFPADA_01541 or ACHFPADA_02760

100. D-glucuronate transport via proton symport, reversible (periplasm) (GLCURt2rpp)
   D-Glucuronate [periplasm] + H+ [periplasm] → D-Glucuronate [cytosol] + H+ [cytosol]
   Genes: ACHFPADA_02760

101. D-glucose transport via ABC system (periplasm) (GLCabcpp), EC 3.6.3.17
   ATP [cytosol] + D-Glucose [periplasm] + H2O [cytosol] → ADP [cytosol] + D-Glucose [cytosol] + H+ [cytosol] + Phosphate [cytosol]
   Genes: ACHFPADA_00828 or ACHFPADA_02354 or (ACHFPADA_00828 and ACHFPADA_02354) or (ACHFPADA_00073 and ACHFPADA_02964 and ACHFPADA_03261)

102. D-glucose transport via PEP:Pyr PTS (periplasm) (GLCptspp)
   D-Glucose [periplasm] + Phosphoenolpyruvate [cytosol] → D-Glucose 6-phosphate [cytosol] + Pyruvate [cytosol]
   Genes: ACHFPADA_00983

103. D-glucose transport in via proton symport (periplasm) (GLCt2pp)
   D-Glucose [periplasm] + H+ [periplasm] → D-Glucose [cytosol] + H+ [cytosol]
   Genes: ACHFPADA_02681

104. L-glutamine transport via ABC system (periplasm) (GLNabcpp), EC 3.6.3.21
   ATP [cytosol] + L-Glutamine [periplasm] + H2O [cytosol] → ADP [cytosol] + L-Glutamine [cytosol] + H+ [cytosol] + Phosphate [cytosol]
   Genes: ACHFPADA_02282 or (ACHFPADA_01047 and ACHFPADA_02282) or (ACHFPADA_02282 and ACHFPADA_02284)

105. L-glutamate transport via ABC system (periplasm) (GLUabcpp), EC 3.6.3.21
   ATP [cytosol] + L-Glutamate [periplasm] + H2O [cytosol] → ADP [cytosol] + L-Glutamate [cytosol] + H+ [cytosol] + Phosphate [cytosol]
   Genes: ACHFPADA_01047 or (ACHFPADA_01047 and ACHFPADA_01049) or (ACHFPADA_01047 and ACHFPADA_02283)

106. 4-aminobutyrate/glutamate antiport (periplasm) (GLUABUTt7pp)
   4-Aminobutanoate [cytosol] + L-Glutamate [periplasm] ⇌ 4-Aminobutanoate [periplasm] + L-Glutamate [cytosol]
   Genes: ACHFPADA_01933

107. 4-aminobutyrate transport in via proton symport (periplasm) (ABUTt2pp)
   4-Aminobutanoate [periplasm] + H+ [periplasm] → 4-Aminobutanoate [cytosol] + H+ [cytosol]
   Genes: ACHFPADA_00860

108. L-glutamate transport via proton symport, reversible (periplasm) (GLUt2rpp)
   L-Glutamate [periplasm] + H+ [periplasm] → L-Glutamate [cytosol] + H+ [cytosol]
   Genes: ACHFPADA_00193

109. Sn-Glycerol 2-phosphate transport via ABC system (periplasm) (GLYC2Pabcpp)
   ATP [cytosol] + Glycerol 2-phosphate [periplasm] + H2O [cytosol] → ADP [cytosol] + Glycerol 2-phosphate [cytosol] + H+ [cytosol] + Phosphate [cytosol]
   Genes: ACHFPADA_00073 and ACHFPADA_02092 and ACHFPADA_03664

110. Sn-Glycerol 3-phosphate transport via ABC system (periplasm) (GLYC3Pabcpp), EC 3.6.3.20
   ATP [cytosol] + Glycerol 3-phosphate [periplasm] + H2O [cytosol] → ADP [cytosol] + Glycerol 3-phosphate [cytosol] + H+ [cytosol] + Phosphate [cytosol]
   Genes: (ACHFPADA_00073 and ACHFPADA_02092 and ACHFPADA_03568) or (ACHFPADA_00073 and ACHFPADA_02092 and ACHFPADA_03664) or (ACHFPADA_00073 and ACHFPADA_02094 and ACHFPADA_03664) or (ACHFPADA_00073 and ACHFPADA_02428 and ACHFPADA_03158)

111. D-glycerate transport via proton symport, reversible (periplasm) (GLYCAt2rpp)
   (R)-Glycerate [periplasm] + H+ [periplasm] → (R)-Glycerate [cytosol] + H+ [cytosol]
   Genes: ACHFPADA_01541 or ACHFPADA_02760

112. Glycolate transport via sodium symport (periplasm) (GLYCLTt4pp)
   Glycolate [periplasm] + Sodium [periplasm] → Glycolate [cytosol] + Sodium [cytosol]
   Genes: ACHFPADA_00778

113. Glycerol transport via channel (periplasm) (GLYCtpp)
   Glycerol [cytosol] ⇌ Glycerol [periplasm]
   Genes: none (spontaneous)

114. Glycine transport in via proton symport (periplasm) (GLYt2pp)
   Glycine [periplasm] + H+ [periplasm] → Glycine [cytosol] + H+ [cytosol]
   Genes: ACHFPADA_03169

115. Guanine transport in via proton symport (periplasm) (GUAt2pp)
   Guanine [periplasm] + H+ [periplasm] → Guanine [cytosol] + H+ [cytosol]
   Genes: ACHFPADA_02975

116. Guanine transport via diffusion (periplasm) (GUAtpp)
   Guanine [periplasm] ⇌ Guanine [cytosol]

117. Hydrogen transport diffusion (periplasm) (H2tpp)
   Hydrogen [periplasm] ⇌ Hydrogen [cytosol]
   Genes: none (spontaneous)

118. 3-hydroxycinnamic acid transport via proton symport, reversible (periplasm) (HCINNMt2rpp)
   3-hydroxycinnamic acid [periplasm] + H+ [periplasm] → 3-hydroxycinnamic acid [cytosol] + H+ [cytosol]
   Genes: ACHFPADA_01747

119. L-histidine transport via ABC system (periplasm) (HISabcpp), EC 3.6.3.21
   ATP [cytosol] + H2O [cytosol] + L-Histidine [periplasm] → ADP [cytosol] + H+ [cytosol] + L-Histidine [cytosol] + Phosphate [cytosol]
   Genes: (ACHFPADA_01047 and ACHFPADA_02283) or (ACHFPADA_03020 and ACHFPADA_03021 and ACHFPADA_03022 and ACHFPADA_03023 and ACHFPADA_03024)

120. 3-(3-hydroxyphenyl)propionate transport via proton symport, reversible (periplasm) (HPPPNt2rpp)
   3-(3-hydroxy-phenyl)propionate [periplasm] + H+ [periplasm] → 3-(3-hydroxy-phenyl)propionate [cytosol] + H+ [cytosol]
   Genes: ACHFPADA_01747

121. Hypoxanthine transport in via proton symport (periplasm) (HXANt2pp)
   H+ [periplasm] + Hypoxanthine [periplasm] → H+ [cytosol] + Hypoxanthine [cytosol]
   Genes: ACHFPADA_02975

122. Hypoxanthine transport (periplasm) (HYXNtpp)
   Hypoxanthine [periplasm] ⇌ Hypoxanthine [cytosol]

123. Citrate transport via sodium symport  periplasm (ICITt4pp)
   Isocitrate [periplasm] + Sodium [periplasm] → Isocitrate [cytosol] + Sodium [cytosol]
   Genes: ACHFPADA_00560 and ACHFPADA_00562

124. Isocitrate transport periplasm (ICITtupp)
   Isocitrate [periplasm] → Isocitrate [cytosol]
   Genes: ACHFPADA_00560 and ACHFPADA_00562

125. Isethionate transport via ABC system (periplasm) (ISETACabcpp)
   ATP [cytosol] + H2O [cytosol] + Isethionic acid [periplasm] → ADP [cytosol] + H+ [cytosol] + Isethionic acid [cytosol] + Phosphate [cytosol]
   Genes: ACHFPADA_01181 or ACHFPADA_01439 or (ACHFPADA_01181 and ACHFPADA_01183) or (ACHFPADA_01183 and ACHFPADA_01338) or (ACHFPADA_01181 and ACHFPADA_01182 and ACHFPADA_01183)

126. Lactose transport via proton aniport (periplasm) (LCTSt3ipp)
   H+ [periplasm] + Lactose [cytosol] → H+ [cytosol] + Lactose [periplasm]
   Genes: ACHFPADA_00290 or ACHFPADA_02202 or ACHFPADA_03247

127. L-cysteate transport via ABC system (periplasm) (LCYSTabcpp)
   L-Cysteate [periplasm] + ATP [cytosol] + H2O [cytosol] → L-Cysteate [cytosol] + ADP [cytosol] + H+ [cytosol] + Phosphate [cytosol]
   Genes: ACHFPADA_01439

128. Maltohexaose transport via ABC system (periplasm) (MALTHXabcpp)
   ATP [cytosol] + H2O [cytosol] + Maltohexaose [periplasm] → ADP [cytosol] + H+ [cytosol] + Maltohexaose [cytosol] + Phosphate [cytosol]
   Genes: ACHFPADA_00497 or (ACHFPADA_00497 and ACHFPADA_02324)

129. Maltose transport via ABC system (periplasm) (MALTabcpp), EC 3.6.3.19
   ATP [cytosol] + H2O [cytosol] + Maltose [periplasm] → ADP [cytosol] + H+ [cytosol] + Maltose [cytosol] + Phosphate [cytosol]
   Genes: ACHFPADA_00497 or (ACHFPADA_00497 and ACHFPADA_02324)

130. Maltose transport via PEP:Pyr PTS (periplasm) (MALTptspp)
   Maltose [periplasm] + Phosphoenolpyruvate [cytosol] → Maltose 6'-phosphate [cytosol] + Pyruvate [cytosol]
   Genes: ACHFPADA_00983

131. Malate transport via proton symport (3 H) (periplasm) (MALt2_3pp)
   3 H+ [periplasm] + L-Malate [periplasm] → 3 H+ [cytosol] + L-Malate [cytosol]
   Genes: ACHFPADA_02478